Lactobacillus brevis ATCC 367 (princebaban11-AxcGod/Cognibiota_Insilico), a genome-scale metabolic model of Levilactobacillus brevis ATCC 367: subsystems with one or two reactions
The model file names no subsystems; reactions are grouped by the subsystem or pathway that their identifiers have in BiGG, VMH, KEGG or MetaCyc, so a group may be only a fragment of its pathway.

Tyrosine metabolism
1. 3-Hydroxy-L-Tyrosine Carboxy-Lyase (3HLYTCL), EC 4.1.1.28
   L-dopa + Proton -> Carbon dioxide + Dopamine  (cytosol)
   Genes: 387344.15.2119.peg
2. L-Tyrosine Carboxy-Lyase (TYRCBOX), EC 4.1.1.25, 4.1.1.28
   Proton + L-tyrosine -> Carbon dioxide + Tyramine  (cytosol)
   Genes: 387344.15.2119.peg

Glutamate metabolism
1. Glutamate Decarboxylase (GLUDC), EC 4.1.1.15
   L-glutamate + Proton -> 4-Aminobutanoate + Carbon dioxide  (cytosol)
   Genes: 387344.13.peg.1744 or 387344.13.peg.80
2. Glutamine Synthetase (GLNS), EC 6.3.1.2
   ATP-energy + L-glutamate + Ammonium -> ADP + L-glutamine + Proton + Hydrogenphosphate  (cytosol)
   Genes: 387344.13.peg.963

Glyoxylate Metabolism
1. Glycolate Dehydrogenase (NADP) (GLYCLTDy), EC 1.1.1.79
   Glyoxylate + Proton + Nicotinamide adenine dinucleotide phosphate - reduced -> Glycolate + Nicotinamide adenine dinucleotide phosphate  (cytosol)
   Genes: 387344.13.peg.1438
2. Glycolate dehydrogenase (NAD) (GLYCLTDx), EC 1.1.1.26, 1.1.1.29, 1.1.1.79
   Glyoxylate + Proton + Nicotinamide adenine dinucleotide - reduced -> Glycolate + Nicotinamide adenine dinucleotide  (cytosol)
   Genes: 387344.13.peg.1438

Methionine Metabolism
1. Methionine Adenosyltransferase (METAT), EC 2.5.1.6
   ATP-energy + Water + L-methionine -> S-Adenosyl-L-methionine + Hydrogenphosphate + Diphosphate  (cytosol)
   Genes: 387344.13.peg.1445
2. S-ribosylhomocysteine cleavage enzyme (RHCCE), EC 4.4.1.21
   S-Ribosyl-L-homocysteine -> 4,5-dihydroxy-2,3-pentanedione + L-homocysteine  (cytosol)
   Genes: 387344.13.peg.337

Vitamin B6 metabolism
1. Pyridoxine 5'-Phosphate Oxidase (PDX5PO)
   O2 + Pyridoxine 5-phosphate -> Hydrogen peroxide + Pyridoxal 5-phosphate  (cytosol)

Bile acid synthesis
1. RE2636 (RE2636C)
   Proton + Lithocholate + Nicotinamide adenine dinucleotide phosphate - reduced + O2 -> Deoxycholic acid + Water + Nicotinamide adenine dinucleotide phosphate  (cytosol)

Pyrimidine metabolism
1. Urik3 (URIK3), EC 2.7.1.48
   ITP(3-) + Uridine -> Proton + IDP(3-) + UMP  (cytosol)
   Genes: 387344.13.peg.979

Fatty Acid Degradation
1. Acyl-CoA dehydrogenase (butanoyl-CoA) (ACOAD1), EC 1.3.1.44, 1.3.1.9, 1.3.99.2
   Crotonoyl-CoA(4-) + Proton + Nicotinamide adenine dinucleotide - reduced <-> Butanoyl-CoA + Nicotinamide adenine dinucleotide  (cytosol)
   Genes: 387344.13.peg.1803

Lipids
1. (S)-2-methylbutanoyl-CoA:oxygen 2,3-oxidoreductase (ACOAD20), EC 1.3.99.2
   2 (R)2-methylbutyrylCoA + O2 -> 2 2-methylcrotonoyl-CoA(4-) + 2 Water  (cytosol)
   Genes: 387344.13.peg.1803

Valine, leucine, and isoleucine metabolism
1. Acyl-CoA dehydrogenase (Isobutiryl-CoA) (ACOADH2), EC 1.3.99.2
   2 Isobutylyrl-CoA + O2 -> 2 2-Methylprop-2-enoyl-CoA + 2 Water  (cytosol)
   Genes: 387344.13.peg.1803
2. Lipoamide synthase (LPAMS)
   S-Acetyldihydrolipoamide + Thiamine diphosphate -> Hydroxy ethyl Thiamin diphosphate + Lipoamide  (cytosol)
   Genes: 387344.13.peg.1335 and 387344.13.peg.1336

Porphyrin and chlorophyll metabolism
1. Cob(I)yrinic acid a,c-diamide adenosyltransferase (CYRDAAT), EC 2.5.1.17
   ATP-energy + Cob(I)yrinate a,c diamide + Proton -> Adenosyl cobyrinate diamide + Triphosphate(5-)  (cytosol)
   Genes: (387344.13.peg.1508 and 387344.13.peg.1509) or 387344.13.peg.1792
2. Ferroxidase (FERO), EC 1.16.3.1
   4 Fe2+ + 4 Proton + O2 -> 4 Fe3+ + 2 Water  (cytosol)
   Genes: 387344.13.peg.669

Energy Production and Conversion
1. Pyruvatethiamin diphosphate acetaldehydetransferase (ACLS_a)
   Proton + Pyruvate + Thiamine diphosphate -> Carbon dioxide + Hydroxy ethyl Thiamin diphosphate  (cytosol)
   Genes: (387344.13.peg.1335 and 387344.13.peg.1336) or 387344.13.peg.482
2. Salicin 6 phosphate glucohydrolase (6PHBG2)
   Water + Salicin 6-phosphate -> 2-hydroxymethyl phenol + Beta-D-glucose-6-Phosphate  (cytosol)
   Genes: 387344.13.peg.458

Amino Acid Metabolism
1. 2-Acetolactate pyruvate-lyase (carboxylating) (ACLS_b), EC 2.2.1.6
   (S)-2-Acetolactate + Thiamine diphosphate <-> Hydroxy ethyl Thiamin diphosphate + Pyruvate  (cytosol)
   Genes: 387344.13.peg.482

Plant polysaccharide degradation
1. Arabinotriose arabinosidase (ARABASE3e)
   Arabinotriose + 2 Water -> 3 L-arabinose  (extracellular)
   Genes: 387344.13.peg.1645 or 387344.13.peg.2113
2. A-galactosidase (stachyose) (STYSGH)
   Water + Stachyose <-> D-Galactose + Raffinose  (cytosol)
   Genes: 387344.13.peg.1653

Teichoic acid biosynthesis
1. Glycerol-3-phosphate cytidylyltransferase (G3PCT), EC 2.7.7.39
   CTP + Glycerol 3-phosphate + Proton -> CDP-glycerol + Diphosphate  (cytosol)
   Genes: 387344.13.peg.1470
2. Trans-hexaprenyltranstransferase (HEXTT), EC 2.5.1.-
   All-trans-Hexaprenyl diphosphate + Isopentenyl diphosphate -> All-trans-Heptaprenyl diphosphate + Diphosphate  (cytosol)
   Genes: 387344.13.peg.1540

Gluconeogenesis
1. Pyruvate dehydrogenase (dihydrolipoamide) reversible (PDHbr), EC 2.3.1.12, 2.3.1.168
   S-Acetyldihydrolipoamide + Coenzyme A <-> Acetyl-CoA + Dihydrolipoamide  (cytosol)
   Genes: 387344.13.peg.1334

Benzoate degradation
1. 4-oxalocrotonate tautomerase (2HMCOXT)
   2-Hydroxymuconate <-> 4-Oxalocrotonate  (cytosol)
   Genes: 387344.13.peg.870

Redox Metabolism
1. Cytochrome oxidase bd (menaquinol-8: 2 protons) (CYTBD2)
   2 Proton [cytosol] + Menaquinol 8 [cytosol] + 0.5 O2 [cytosol] -> 2 Proton [extracellular] + Water [cytosol] + Menaquinone 8 [cytosol]
   Genes: 387344.13.peg.1544 and 387344.13.peg.1545

Ubiquinone Biosynthesis
1. URFGTT, EC 2.1.1.163, 2.1.1.201
   2-Octaprenyl-6-methoxy-1,4-benzoquinone + S-Adenosyl-L-methionine -> 2-Octaprenyl-3-methyl-6-methoxy-1,4-benzoquinone + S-Adenosyl-L-homocysteine + Proton  (cytosol)
   Genes: 387344.13.peg.1815

Cysteine Metabolism
1. Alanyl Aminopeptidase (Cys-Gly) (AMPTASECG), EC 3.4.11.1, 3.4.11.2, 3.4.11.23
   L-cysteinylglycine + Water -> L-cysteine + Glycine  (cytosol)
   Genes: 387344.13.peg.1814 or 387344.13.peg.1901 or 387344.13.peg.955
2. 3', 5'-Bisphosphate Nucleotidase (BPNT), EC 3.1.3.7, 3.1.3.97
   Water + Adenosine 3,5-bismonophosphate(4-) -> AMP + Hydrogenphosphate  (cytosol)

Respiration
1. ATP synthase (four protons for one ATP) (ATPS4)
   ADP [cytosol] + 4 Proton [extracellular] + Hydrogenphosphate [cytosol] -> ATP-energy [cytosol] + 3 Proton [cytosol] + Water [cytosol]
   Genes: 387344.13.peg.1211 and 387344.13.peg.1212 and 387344.13.peg.1213 and 387344.13.peg.1214 and 387344.13.peg.1215 and 387344.13.peg.1216 and 387344.13.peg.1217 and 387344.13.peg.1218

Biotin metabolism
1. Biotin-[acetyl-CoA-carboxylase] ligase, irreversible (BACCLi)
   Biotinyl-5-AMP + Diphosphate -> ATP-energy + Biotin + Proton  (cytosol)
   Genes: 387344.13.peg.896
2. Biotin-carboxyl-carrier-protein carbon-dioxide ligase ADP-forming, irreversible (BTNCLi)
   Holocarboxylase (biotin covalent bound to Lys residue of apoC) + ATP-energy + Bicarbonate -> ADP + Carboxybiotin-carboxyl-carrier protein + Proton + Hydrogenphosphate  (cytosol)
   Genes: 387344.13.peg.896 and 387344.13.peg.900 and 387344.13.peg.902

Folate biosynthesis
1. Dihydroneopterin aldolase (DHNPA)
   Dihydroneopterin -> 2-Amino-4-hydroxy-6-hydroxymethyl-7,8-dihydropteridine + Glycolaldehyde  (cytosol)
2. Dihydropteroate synthase (DHPS)
   2-Amino-4-hydroxy-6-hydroxymethyl-7,8-dihydropteridine + 4-Aminobenzoate -> Dihydropteroate + Water  (cytosol)

Riboflavin metabolism
1. GTP cyclohydrolase II (GTPCII)
   GTP + 3 Water -> 2,5-Diamino-6-hydroxy-4-(5-phosphoribosylamino)-pyrimidine + Formate + 2 Proton + Diphosphate  (cytosol)
   Genes: 387344.13.peg.1554
2. Diaminohydroxyphosphoribosylaminopyrimidine deaminase (DHPPDA)
   2,5-Diamino-6-hydroxy-4-(5-phosphoribosylamino)-pyrimidine + Proton + Water -> 5-Amino-6-(5-phosphoribosylamino)uracil + Ammonium  (cytosol)
   Genes: 387344.13.peg.1556

COA SYNTHESIS
1. 2 dehydropantoate 2 reductase (DPRr)
   2-Dehydropantoate + Proton + Nicotinamide adenine dinucleotide phosphate - reduced <-> Nicotinamide adenine dinucleotide phosphate + (R)-Pantoate  (cytosol)
   Genes: 387344.13.peg.2032
2. Phosphopantetheine Adenylyltransferase (Ec 2.7.7.3) (PTPAT)
   ATP-energy + Proton + Pantetheine 4-phosphate -> Dephospho-CoA + Diphosphate  (cytosol)
   Genes: 387344.13.peg.1325

Cholesterol metabolism
1. Farnesyltranstransferase (FRTT), EC 2.5.1.29
   Farnesyl diphosphate + Isopentenyl diphosphate -> 2-trans,6-trans,10-trans-geranylgeranyl diphosphate(3-) + Diphosphate  (cytosol)
   Genes: 387344.13.peg.1540
2. Hydroxymethylglutaryl CoA synthase (HMGCOAS), EC 2.3.3.10
   Coenzyme A + Proton + Hydroxymethylglutaryl-CoA <-> Acetoacetyl-CoA + Acetyl-CoA + Water  (cytosol)
   Genes: 387344.13.peg.1290

Citric Acid Cycle
1. Fumarase (FUM), EC 4.2.1.2
   Fumarate + Water <-> (S)-Malate  (cytosol)
   Genes: 387344.15.peg.691

Terpenoid backbone biosynthesis
1. Geranylgeranyltranstransferase (GGTT), EC 2.5.1.81
   2-trans,6-trans,10-trans-geranylgeranyl diphosphate(3-) + Isopentenyl diphosphate -> All-trans-Pentaprenyl diphosphate + Diphosphate  (cytosol)
   Genes: 387344.13.peg.1540
2. Trans-pentaprenyltranstransferase (PPTT), EC 2.5.1.-
   Isopentenyl diphosphate + All-trans-Pentaprenyl diphosphate -> Diphosphate + All-trans-Hexaprenyl diphosphate + Proton  (cytosol)
   Genes: 387344.13.peg.1540

Glycine and Serine Metabolism
1. Glycine Hydroxymethyltransferase, Reversible (GHMT2r), EC 2.1.2.1
   L-serine + 5,6,7,8-Tetrahydrofolate <-> Glycine + Water + 5,10-Methylenetetrahydrofolate  (cytosol)
   Genes: 387344.13.peg.1220

Peptidoglycan biosynthesis
1. Glutamine synthetase (uaagmda) (GLNSP3), EC 6.3.1.2
   ATP-energy + Ammonium + Undecaprenyl-diphospho-N-acetylmuramoyl-(N-acetylglucosamine)-L-ala-D-glu-meso-2,6-diaminopimeloyl-D-ala-D-ala -> ADP + Proton + Hydrogenphosphate + Undecaprenyl-diphospho-N-acetylmuramoyl-(N-acetylglucosamine)-L-alanyl-D-glutaminyl-meso-2,6-diaminopimeloyl-D-alanyl-D-alanine  (cytosol)
   Genes: 387344.13.peg.963
2. N-acetylmuramoyl-L-alanine amidase (AMAA), EC 3.5.1.28
   N-Acetyl-D-muramoyl-L-alanine + Water -> N-Acetyl-D-muramoate + L-alanine  (cytosol)
   Genes: 387344.13.peg.366

Alternate Carbon and Nitrogen source, Dipeptide Metabolism
1. Hydrolysis of Glycylphenylalanine (GLYPHEHYc), EC 3.4.11.2, 3.4.13
   Glycylphenylalanine + Water <-> Glycine + L-phenylalanine  (cytosol)
   Genes: 387344.13.peg.1814 or 387344.13.peg.1901 or 387344.13.peg.955

Nitrogen metabolism
1. Carboxylic Acid Dissociation (H2CO3D)
   Carbon dioxide + Water <-> Proton + Bicarbonate  (cytosol)
   Genes: 387344.13.peg.2139

Lysine metabolism
1. L-2-Amino-6-oxopimelate conversion to 2,3,4,5-Tetrahydrodipicolinate (spontaneous) (L2A6ODs)
   L-2-Amino-6-oxopimelate -> Proton + Water + 2,3,4,5-Tetrahydrodipicolinate  (cytosol)
2. 2,3,4,5-Tetrahydrodipicolinate conversion to L-2-Amino-6-oxopimelate (spontaneous) (L2A6OD2s)
   Proton + Water + 2,3,4,5-Tetrahydrodipicolinate -> L-2-Amino-6-oxopimelate  (cytosol)

Valine, leucine and isoleucine degradation
1. 3-hydroxyacyl-CoA dehydrogenase (2-Methylacetoacetyl-CoA) (HACD9), EC 1.1.1.178, 1.1.1.35
   (2S,3S)-3-hydroxy-2-methylbutanoyl-CoA(4-) + Nicotinamide adenine dinucleotide <-> 2-methylacetoacetyl-CoA(4-) + Proton + Nicotinamide adenine dinucleotide - reduced  (cytosol)
   Genes: 387344.13.peg.575
2. 2-Methylacetyl-CoA thiolase (MACCOAT), EC 2.3.1.16, 2.3.1.9
   2-methylacetoacetyl-CoA(4-) + Coenzyme A -> Acetyl-CoA + Propionyl-CoA  (cytosol)
   Genes: 387344.13.peg.2110

Nucleotides and nucleic acids
1. NAD kinase (dTTP) (NADK2), EC 2.7.1.23
   DTTP + Nicotinamide adenine dinucleotide -> DTDP + Proton + Nicotinamide adenine dinucleotide phosphate  (cytosol)
   Genes: 387344.13.peg.1399

CoA Biosynthesis
1. Phosphopantothenate-Cysteine Ligase (PPNCL3), EC 6.3.2, 6.3.2.5
   D-4-Phosphopantothenate + ATP-energy + L-cysteine -> N-((R)-4-Phosphopantothenoyl)-L-cysteine + AMP + Proton + Diphosphate  (cytosol)
   Genes: 387344.13.peg.940

Histidine metabolism
1. Phosphoribosylpyrophosphate Synthetase (PRPPS), EC 2.7.6.1
   ATP-energy + Alpha-D-ribose 5-phosphate <-> AMP + Proton + 5-Phospho-alpha-D-ribose 1-diphosphate  (cytosol)
   Genes: 387344.13.peg.1357 or 387344.13.peg.468

Cofactor and Prosthetic Group Metabolism
1. Hydrogen peroxide reductase (thioredoxin) (THIORDXi), EC 1.11.1.15, 1.11.1.16
   Hydrogen peroxide + Reduced thioredoxin -> 2 Water + Oxidized thioredoxin  (cytosol)
   Genes: 387344.13.peg.1147 or 387344.13.peg.331

Thiamine metabolism
1. Thiamin Pyrophosphokinase (Ec 2.7.6.2) (TMDPK)
   ATP-energy + Thiamin -> AMP + Proton + Thiamine diphosphate  (cytosol)
   Genes: 387344.13.peg.932

Sulfur metabolism
1. Thioredoxin reductase (EC 1.8.1.9) (TRDRr)
   Proton + Nicotinamide adenine dinucleotide phosphate - reduced + Oxidized thioredoxin <-> Nicotinamide adenine dinucleotide phosphate + Reduced thioredoxin  (cytosol)
   Genes: 387344.13.peg.1709 or 387344.13.peg.625

Aminosugars metabolism
1. UDP-N-Acetylglucosamine 4-Epimerase (UAG4E), EC 5.1.3.2, 5.1.3.7
   UDP-N-acetyl-alpha-D-glucosamine(2-) <-> UDP-N-acetyl-D-galactosamine(2-)  (cytosol)
   Genes: 387344.13.peg.1797

Nicotinate and nicotinamide metabolism
1. NAPRTase (NAPRT), EC 2.4.2.11
   Proton + Nicotinate + 5-Phospho-alpha-D-ribose 1-diphosphate -> Nicotinate-D-ribonucleotide + Diphosphate  (cytosol)
   Genes: 387344.13.peg.523

Propanoate metabolism
1. S Propane 1 2 diol dehydratase (12PPDSDH)
   (S)-propane-1,2-diol -> Water + Propanal  (cytosol)
   Genes: 387344.13.peg.1517 and 387344.13.peg.1518 and 387344.13.peg.1519

Purine catabolism
1. 5aizc decarboxylase (5AIZCDC)
   5-amino-1-(5-phospho-D-ribosyl)imidazole-4-carboxylate + Proton -> 5-amino-1-(5-phospho-D-ribosyl)imidazole + Carbon dioxide  (cytosol)
   Genes: 387344.13.peg.1537

Methane metabolism
1. D-arabino-3-Hexulose 6-phosphate formaldehyde-lyase (AB6P3HXLL)
   Formaldehyde + D-ribulose 5-phosphate(2-) <-> D-arabino-6-Phospho-hex-3-ulose  (cytosol)
   Genes: 387344.13.peg.436
2. 6-phospho-3-hexuloisomerase (6P3HXI)
   D-arabino-6-Phospho-hex-3-ulose <-> D-Fructose 6-phosphate  (cytosol)
   Genes: 387344.13.peg.437

UREA CYCLE
1. Acetylornithine deacetylase, reversible (ACODAr)
   N(2)-acetyl-L-ornithine + Water <-> Acetate + L-Ornithine  (cytosol)
   Genes: 387344.13.peg.190 or 387344.13.peg.2161 or 387344.13.peg.252 or 387344.13.peg.831

Amino acids and related molecules
1. 3 hydroxyisobutyrate dehydrogenase (HIBD)
   3-hydroxy-2-methylpropanoate + Nicotinamide adenine dinucleotide -> 2-methyl-3-oxopropanoate + Proton + Nicotinamide adenine dinucleotide - reduced  (cytosol)
   Genes: 387344.13.peg.575

Inositol phosphate metabolism
1. Myo-Inositol 3-Phosphatase (MI3PP), EC 3.1.3.25
   Water + 1D-myo-inositol 3-phosphate(2-) -> Myo-inositol + Hydrogenphosphate  (cytosol)
   Genes: 387344.13.peg.1330
2. Myo-Inositol 4-Phosphatase (MI4PP), EC 3.1.3.25
   Water + 1D-myo-inositol 4-phosphate(2-) -> Myo-inositol + Hydrogenphosphate  (cytosol)
   Genes: 387344.13.peg.1330

1 2 Propanediol Catabolism
1. Methylmalonate-semialdehyde dehydrogenase (propanol) (MMSAD2), EC 1.2.1.87
   Coenzyme A + Nicotinamide adenine dinucleotide + Propanal -> Proton + Nicotinamide adenine dinucleotide - reduced + Propionyl-CoA  (cytosol)
   Genes: 387344.13.peg.1507

Vitamin B2 metabolism
1. 5-Nucleotidase (dTMP) (NTD5_a), EC 3.1.3.35, 3.1.3.5, 3.1.3.89
   Water + NMN -> Hydrogenphosphate + N-Ribosylnicotinamide  (cytosol)
   Genes: 387344.13.peg.43

ORN transport
1. Ornithine transport via ABC system (ORNabc), EC 3.6.3.21
   ATP-energy [cytosol] + Water [cytosol] + L-Ornithine [extracellular] -> ADP [cytosol] + Proton [cytosol] + L-Ornithine [cytosol] + Hydrogenphosphate [cytosol]

LIPOATE METABOLISM
1. RE1944 (RE1944C), EC 2.7.7.63, 6.3.1.20
   ATP-energy + Lipoate <-> Lipoyl-Adenosine-5-Monophosphate + Diphosphate  (cytosol)
   Genes: 387344.13.peg.1550 or 387344.13.peg.178 or 387344.13.peg.1842 or 387344.13.peg.475

Carbohydrate Metabolism
1. Acetolactate decarboxylase (ACLDC), EC 4.1.1.5
   (S)-2-Acetolactate + Proton -> (R)-Acetoin + Carbon dioxide  (cytosol)
   Genes: 387344.13.peg.483

Glycine, serine, alanine, and threonine metabolism
1. Glycerate dehydrogenase (GLYD)
   Proton + 3-hydroxypyruvate + Nicotinamide adenine dinucleotide - reduced <-> D-glycerate + Nicotinamide adenine dinucleotide  (cytosol)
   Genes: 387344.13.peg.1438
2. Glycerate dehydrogenase (NADP) (GLYDy)
   Proton + 3-hydroxypyruvate + Nicotinamide adenine dinucleotide phosphate - reduced <-> D-glycerate + Nicotinamide adenine dinucleotide phosphate  (cytosol)
   Genes: 387344.13.peg.1438

Putative Transporters
1. 4-aminobutyrate/glutamate antiport (GLUABUTt7)
   4-Aminobutanoate [cytosol] + L-glutamate [extracellular] <-> 4-Aminobutanoate [extracellular] + L-glutamate [cytosol]
   Genes: 387344.13.peg.79

Heparan sulfate degradation
1. B-galactosidase (Lactulose) (GALASE_LACTL)
   Water + Lactulose -> D-Fructose + D-Galactose  (cytosol)
   Genes: 387344.15.2161_14.peg or 387344.15.2162_13.peg